Fatty acid elongation (odd-chain) in Homo sapiens
Subsystem of ecModel (SysBioChalmers/EnzymeConstrained_humanModels), a genome-scale metabolic model of Homo sapiens. It holds 39 reactions and 11 genes.

- heptadecanoyl-CoA + malonyl-CoA -> pmet_HMR_2259 in the cytosol. (arm), encoded by ELOVL5 or ELOVL1 or ELOVL7 or ELOVL6 or ELOVL2.
- 0.00010288 prot_Q9NYP7 [extracellular] + pmet_HMR_2259 [cytosol] -> 3-oxononadecanoyl-CoA [cytosol] + CO2 [cytosol] + CoA [cytosol]. (No1), encoded by ELOVL5.
- 3-oxononadecanoyl-CoA [cytosol] + H+ [cytosol] + NADPH [cytosol] + 4.7893e-05 prot_Q53GQ0 [extracellular] -> 3-hydroxynonadecanoyl-CoA [cytosol] + NADP+ [cytosol]. (No1), encoded by HSD17B12.
- 3-hydroxynonadecanoyl-CoA -> pmet_HMR_2261 in the cytosol. (arm), encoded by HACD3 or HIGD2A or HACD1 or HACD2.
- 6.6138e-11 prot_Q9P035 [extracellular] + pmet_HMR_2261 [cytosol] -> (2E)-nonadecenoyl-CoA [cytosol] + H2O [cytosol]. (No1), encoded by HACD3.
- (2E)-nonadecenoyl-CoA [cytosol] + H+ [cytosol] + NADPH [cytosol] + 0.0016244 prot_Q9NZ01 [extracellular] -> NADP+ [cytosol] + nonadecanoyl-CoA [cytosol]. (No1), encoded by TECR.
- malonyl-CoA + nonadecanoyl-CoA -> pmet_HMR_2263 in the cytosol. (arm), encoded by ELOVL5 or ELOVL1 or ELOVL7 or ELOVL6 or ELOVL2.
- 0.00010288 prot_Q9NYP7 [extracellular] + pmet_HMR_2263 [cytosol] -> 3-oxoheneicosanoyl-CoA [cytosol] + CO2 [cytosol] + CoA [cytosol]. (No1), encoded by ELOVL5.
- 3-oxoheneicosanoyl-CoA [cytosol] + H+ [cytosol] + NADPH [cytosol] + 4.7893e-05 prot_Q53GQ0 [extracellular] -> 3-hydroxyheneicosanoyl-CoA [cytosol] + NADP+ [cytosol]. (No1), encoded by HSD17B12.
- 3-hydroxyheneicosanoyl-CoA -> pmet_HMR_2265 in the cytosol. (arm), encoded by HACD3 or HIGD2A or HACD1 or HACD2.
- 6.6138e-11 prot_Q9P035 [extracellular] + pmet_HMR_2265 [cytosol] -> (2E)-heneicosenoyl-CoA [cytosol] + H2O [cytosol]. (No1), encoded by HACD3.
- (2E)-heneicosenoyl-CoA [cytosol] + H+ [cytosol] + NADPH [cytosol] + 0.0016244 prot_Q9NZ01 [extracellular] -> heneicosanoyl-CoA [cytosol] + NADP+ [cytosol]. (No1), encoded by TECR.
- heneicosanoyl-CoA + malonyl-CoA -> pmet_HMR_2267 in the cytosol. (arm), encoded by ELOVL5 or ELOVL1 or ELOVL7 or ELOVL6 or ELOVL2.
- 0.00010288 prot_Q9NYP7 [extracellular] + pmet_HMR_2267 [cytosol] -> 3-oxotricosanoyl-CoA [cytosol] + CO2 [cytosol] + CoA [cytosol]. (No1), encoded by ELOVL5.
- 3-oxotricosanoyl-CoA [cytosol] + H+ [cytosol] + NADPH [cytosol] + 4.7893e-05 prot_Q53GQ0 [extracellular] -> 3-hydroxytricosanoyl-CoA [cytosol] + NADP+ [cytosol]. (No1), encoded by HSD17B12.
- 3-hydroxytricosanoyl-CoA -> pmet_HMR_2269 in the cytosol. (arm), encoded by HACD3 or HIGD2A or HACD1 or HACD2.
- 6.6138e-11 prot_Q9P035 [extracellular] + pmet_HMR_2269 [cytosol] -> (2E)-tricosenoyl-CoA [cytosol] + H2O [cytosol]. (No1), encoded by HACD3.
- (2E)-tricosenoyl-CoA [cytosol] + H+ [cytosol] + NADPH [cytosol] + 0.0016244 prot_Q9NZ01 [extracellular] -> NADP+ [cytosol] + tricosanoyl-CoA [cytosol]. (No1), encoded by TECR.
- 6.6138e-11 prot_Q9BW72 [extracellular] + pmet_HMR_2269 [cytosol] -> (2E)-tricosenoyl-CoA [cytosol] + H2O [cytosol]. (No2), encoded by HIGD2A.
- 6.6138e-11 prot_B0YJ81 [extracellular] + pmet_HMR_2269 [cytosol] -> (2E)-tricosenoyl-CoA [cytosol] + H2O [cytosol]. (No3), encoded by HACD1.
- 6.6138e-11 prot_Q6Y1H2 [extracellular] + pmet_HMR_2269 [cytosol] -> (2E)-tricosenoyl-CoA [cytosol] + H2O [cytosol]. (No4), encoded by HACD2.
- 0.00010288 prot_Q9BW60 [extracellular] + pmet_HMR_2267 [cytosol] -> 3-oxotricosanoyl-CoA [cytosol] + CO2 [cytosol] + CoA [cytosol]. (No2), encoded by ELOVL1.
- 0.00010288 prot_A1L3X0 [extracellular] + pmet_HMR_2267 [cytosol] -> 3-oxotricosanoyl-CoA [cytosol] + CO2 [cytosol] + CoA [cytosol]. (No3), encoded by ELOVL7.
- 0.00010288 prot_Q9H5J4 [extracellular] + pmet_HMR_2267 [cytosol] -> 3-oxotricosanoyl-CoA [cytosol] + CO2 [cytosol] + CoA [cytosol]. (No4), encoded by ELOVL6.
- 0.00010288 prot_Q9NXB9 [extracellular] + pmet_HMR_2267 [cytosol] -> 3-oxotricosanoyl-CoA [cytosol] + CO2 [cytosol] + CoA [cytosol]. (No5), encoded by ELOVL2.
- 6.6138e-11 prot_Q9BW72 [extracellular] + pmet_HMR_2265 [cytosol] -> (2E)-heneicosenoyl-CoA [cytosol] + H2O [cytosol]. (No2), encoded by HIGD2A.
- 6.6138e-11 prot_B0YJ81 [extracellular] + pmet_HMR_2265 [cytosol] -> (2E)-heneicosenoyl-CoA [cytosol] + H2O [cytosol]. (No3), encoded by HACD1.
- 6.6138e-11 prot_Q6Y1H2 [extracellular] + pmet_HMR_2265 [cytosol] -> (2E)-heneicosenoyl-CoA [cytosol] + H2O [cytosol]. (No4), encoded by HACD2.
- 0.00010288 prot_Q9BW60 [extracellular] + pmet_HMR_2263 [cytosol] -> 3-oxoheneicosanoyl-CoA [cytosol] + CO2 [cytosol] + CoA [cytosol]. (No2), encoded by ELOVL1.
- 0.00010288 prot_A1L3X0 [extracellular] + pmet_HMR_2263 [cytosol] -> 3-oxoheneicosanoyl-CoA [cytosol] + CO2 [cytosol] + CoA [cytosol]. (No3), encoded by ELOVL7.
- 0.00010288 prot_Q9H5J4 [extracellular] + pmet_HMR_2263 [cytosol] -> 3-oxoheneicosanoyl-CoA [cytosol] + CO2 [cytosol] + CoA [cytosol]. (No4), encoded by ELOVL6.
- 0.00010288 prot_Q9NXB9 [extracellular] + pmet_HMR_2263 [cytosol] -> 3-oxoheneicosanoyl-CoA [cytosol] + CO2 [cytosol] + CoA [cytosol]. (No5), encoded by ELOVL2.
- 6.6138e-11 prot_Q9BW72 [extracellular] + pmet_HMR_2261 [cytosol] -> (2E)-nonadecenoyl-CoA [cytosol] + H2O [cytosol]. (No2), encoded by HIGD2A.
- 6.6138e-11 prot_B0YJ81 [extracellular] + pmet_HMR_2261 [cytosol] -> (2E)-nonadecenoyl-CoA [cytosol] + H2O [cytosol]. (No3), encoded by HACD1.
- 6.6138e-11 prot_Q6Y1H2 [extracellular] + pmet_HMR_2261 [cytosol] -> (2E)-nonadecenoyl-CoA [cytosol] + H2O [cytosol]. (No4), encoded by HACD2.
- 0.00010288 prot_Q9BW60 [extracellular] + pmet_HMR_2259 [cytosol] -> 3-oxononadecanoyl-CoA [cytosol] + CO2 [cytosol] + CoA [cytosol]. (No2), encoded by ELOVL1.
- 0.00010288 prot_A1L3X0 [extracellular] + pmet_HMR_2259 [cytosol] -> 3-oxononadecanoyl-CoA [cytosol] + CO2 [cytosol] + CoA [cytosol]. (No3), encoded by ELOVL7.
- 0.00010288 prot_Q9H5J4 [extracellular] + pmet_HMR_2259 [cytosol] -> 3-oxononadecanoyl-CoA [cytosol] + CO2 [cytosol] + CoA [cytosol]. (No4), encoded by ELOVL6.
- 0.00010288 prot_Q9NXB9 [extracellular] + pmet_HMR_2259 [cytosol] -> 3-oxononadecanoyl-CoA [cytosol] + CO2 [cytosol] + CoA [cytosol]. (No5), encoded by ELOVL2.

Genes: ELOVL5, ELOVL1, ELOVL7, ELOVL6, ELOVL2, HSD17B12, HACD3, HIGD2A, HACD1, HACD2, TECR